One subsystem of KBase model GCF_000013325.1, a genome-scale metabolic model of Novosphingobium aromaticivorans DSM 12444: 3 reactions and 4 genes.
The model file names no subsystems; reactions are grouped by the subsystem or pathway that their identifiers have in BiGG, VMH, KEGG or MetaCyc, so a group may be only a fragment of its pathway.

1. 6-Carboxyhexanoyl-CoA:L-alanine C-carboxyhexanoyltransferase (decarboxylating), EC 2.3.1.47
   L-Alanine + H+ + Pimeloyl-CoA -> CoA + CO2 + 8-Amino-7-oxononanoate  (cytosol)
   Genes: SARO_RS03590

2. S-Adenosyl-L-methionine:8-amino-7-oxononanoate aminotransferase, EC 2.6.1.62
   S-Adenosyl-L-methionine + 8-Amino-7-oxononanoate <-> 7-8-Diaminononanoate + S-Adenosyl-4-methylthio-2-oxobutanoate  (cytosol)
   Genes: SARO_RS06720 and SARO_RS14875

3. 7,8-Diaminononanoate:carbon-dioxide cyclo-ligase, EC 6.3.3.3
   ATP + CO2 + 7-8-Diaminononanoate -> ADP + Phosphate + 3 H+ + Dethiobiotin  (cytosol)
   Genes: SARO_RS03585

Genes: SARO_RS06720, SARO_RS14875, SARO_RS03585, SARO_RS03590

Subsystem: Biotin metabolism